Tyrosine metabolism - Xanthomonas citri pv. citri MN11
KEGG pathway xcr00350
Organism: Xanthomonas citri pv. citri MN11 (Prokaryotes > Bacteria > other Gammaproteobacteria > Xanthomonas)
Genes are placed on KEGG's reference pathway by orthology. The organism may not use every step.
Class: Metabolism > Amino acid metabolism

## Tyrosine degradation, tyrosine => homogentisate (module M00044, complete in this genome)
1) L-Tyrosine <=> 3-(4-Hydroxyphenyl)pyruvate. L-Tyrosine + 2-Oxoglutarate <=> 3-(4-Hydroxyphenyl)pyruvate + L-Glutamate (R00734, EC 2.6.1.57, 2.6.1.9). Catalysed by histidinol-phosphate aminotransferase: J163_03582, J163_01776, J163_01974; aromatic-amino-acid transaminase: J163_00236.
2) 3-(4-Hydroxyphenyl)pyruvate => Homogentisate. 3-(4-Hydroxyphenyl)pyruvate + Oxygen <=> Homogentisate + CO2 (R02521, EC 1.13.11.27). Catalysed by 4-hydroxyphenylpyruvate dioxygenase: J163_00572.
3) Homogentisate => 4-Maleylacetoacetate. Homogentisate + Oxygen <=> 4-Maleylacetoacetate (R02519, EC 1.13.11.5). Catalysed by homogentisate 1,2-dioxygenase: J163_00573.
4) 4-Maleylacetoacetate <=> 4-Fumarylacetoacetate (R03181, EC 5.2.1.2). Catalysed by maleylacetoacetate isomerase: J163_03766.
5) 4-Fumarylacetoacetate => Acetoacetate + Fumarate. Acetoacetate + Fumarate <=> 4-Fumarylacetoacetate + H2O (R01364, EC 3.7.1.2). Catalysed by fumarylacetoacetate (FAA) hydrolase: J163_03767.

## Further reactions
* Tyramine => 4-Hydroxyphenylacetaldehyde. Tyramine + H2O + Oxygen <=> 4-Hydroxyphenylacetaldehyde + Ammonia + Hydrogen peroxide (R02382, EC 1.4.3.4). Catalysed by monoamine oxidase: J163_03585.
* 3-Fumarylpyruvate => Pyruvate + Fumarate. 3-Fumarylpyruvate + H2O <=> Fumarate + Pyruvate (R01085, EC 3.7.1.20). Catalysed by fumarylpyruvate hydrolase: J163_03465.
* 2,4-Dihydroxyhept-2-enedioate => Succinate semialdehyde. Succinate semialdehyde + Pyruvate <=> 2,4-Dihydroxyhept-2-enedioate (R01647, EC 4.1.2.52). Catalysed by 4-hydroxy-2-oxoheptanedioate aldolase: J163_03332.
* Succinate semialdehyde => Succinate. Succinate semialdehyde + NAD+ + H2O <=> Succinate + NADH + H+ (R00713, EC 1.2.1.16). Catalysed by succinate-semialdehyde dehydrogenase / glutarate-semialdehyde dehydrogenase: J163_02629.
* Succinate semialdehyde => Succinate. Succinate semialdehyde + NADP+ + H2O <=> Succinate + NADPH + H+ (R00714, EC 1.2.1.16, 1.2.1.79). Catalysed by succinate-semialdehyde dehydrogenase / glutarate-semialdehyde dehydrogenase: J163_02629.
* Dopamine => 3,4-Dihydroxyphenylacetaldehyde. Dopamine + H2O + Oxygen <=> 3,4-Dihydroxyphenylacetaldehyde + Ammonia + Hydrogen peroxide (R04300, EC 1.4.3.4). Catalysed by monoamine oxidase: J163_03585.
* 3-Methoxytyramine => 3-Methoxy-4-hydroxyphenylacetaldehyde. 3-Methoxytyramine + H2O + Oxygen <=> 3-Methoxy-4-hydroxyphenylacetaldehyde + Hydrogen peroxide + Ammonia (R04890, EC 1.4.3.4). Catalysed by monoamine oxidase: J163_03585.
* L-Noradrenaline => 3,4-Dihydroxymandelaldehyde. L-Noradrenaline + H2O + Oxygen <=> 3,4-Dihydroxymandelaldehyde + Ammonia + Hydrogen peroxide (R02532, EC 1.4.3.4). Catalysed by monoamine oxidase: J163_03585.
* L-Normetanephrine => 3-Methoxy-4-hydroxyphenylglycolaldehyde. L-Normetanephrine + H2O + Oxygen <=> 3-Methoxy-4-hydroxyphenylglycolaldehyde + Ammonia + Hydrogen peroxide (R04893, EC 1.4.3.4). Catalysed by monoamine oxidase: J163_03585.
* L-Adrenaline => 3,4-Dihydroxymandelaldehyde. L-Adrenaline + H2O + Oxygen <=> 3,4-Dihydroxymandelaldehyde + Methylamine + Hydrogen peroxide (R02919, EC 1.4.3.4). Catalysed by monoamine oxidase: J163_03585.
* L-Metanephrine => 3-Methoxy-4-hydroxyphenylglycolaldehyde. L-Metanephrine + H2O + Oxygen <=> 3-Methoxy-4-hydroxyphenylglycolaldehyde + Hydrogen peroxide + Methylamine (R04894, EC 1.4.3.4). Catalysed by monoamine oxidase: J163_03585.
* 3,4-Dihydroxyphenylethyleneglycol <=> 3,4-Dihydroxymandelaldehyde. 3,4-Dihydroxyphenylethyleneglycol + NAD+ <=> 3,4-Dihydroxymandelaldehyde + NADH + H+ (R04880, EC 1.1.1.1). Catalysed by alcohol dehydrogenase: J163_02991; S-(hydroxymethyl)glutathione dehydrogenase / alcohol dehydrogenase: J163_00853, J163_00769.

## Modules complete in this genome
* Tyrosine degradation, tyrosine => homogentisate (M00044)
